One subsystem of SRR9205747.asm1 (Gibbons-Lab/2021_microbiome_course_data), a genome-scale metabolic model of an organism or community that the file does not name: 27 reactions and 21 genes.
The model file names no subsystems; reactions are grouped by the subsystem or pathway that their identifiers have in BiGG, VMH, KEGG or MetaCyc, so a group may be only a fragment of its pathway.

1. Acireductone dioxygenase, EC 1.13.11.54
   1,2-Dihydroxy-5-(methylthio)pent-1-en-3-one + O2 → 4-Methylthio-2-oxobutanoate + Formate + H+  (cytosol)

2. Methionine transaminase, EC 2.6.1.5, 2.6.1.57
   4-Methylthio-2-oxobutanoate + L-Glutamate ⇌ 2-Oxoglutarate + H+ + L-Methionine  (cytosol)
   Genes: k141_61_6 or k141_97_230

3. Methionine adenosyltransferase, EC 2.5.1.6
   ATP + H2O + L-Methionine → S-Adenosyl-L-methionine + Phosphate + Diphosphate  (cytosol)
   Genes: k141_89_205 or (k141_89_205 and k141_93_16)

4. Cytosine 5 methyltransferase, EC 2.1.1.37
   S-Adenosyl-L-methionine + Cytosine ⇌ 5-Methylcytosine + S-Adenosyl-L-homocysteine + H+  (cytosol)

5. S-adenosylhomocysteine nucleosidase, EC 3.2.2.9
   S-Adenosyl-L-homocysteine + H2O → Adenine + S-Ribosyl-L-homocysteine  (cytosol)
   Genes: k141_57_118

6. Adenosylhomocysteinase, EC 3.3.1.1
   S-Adenosyl-L-homocysteine + H2O ⇌ Adenosine + L-Homocysteine  (cytosol)
   Genes: k141_17_317

7. Cystathionine beta synthase, EC 4.2.1.22
   L-Homocysteine + L-Serine → L-Cystathionine + H2O  (cytosol)
   Genes: k141_17_32 or k141_51_9

8. Cystathionine g lyase, EC 4.4.1.1
   L-Cystathionine + H2O → 2-Oxobutanoate + L-Cysteine + Ammonium  (cytosol)
   Genes: k141_34_15 or k141_86_28

9. Metb1 (rev), EC 2.5.1.48
   O Acetyl L homoserine + L-Cysteine ⇌ Acetate + L-Cystathionine + H+  (cytosol)
   Genes: k141_101_4 or k141_86_28

10. HCYSS2
   Acetate + H+ + L-Homocysteine + Sulfite + Oxidized thioredoxin → O Acetyl L homoserine + Reduced thioredoxin + Thiosulfate  (cytosol)
   Genes: k141_34_15

11. O acetylhomoserine  thiol  lyase, EC 2.5.1.49
   O Acetyl L homoserine + Methanethiol → Acetate + H+ + L-Methionine  (cytosol)
   Genes: k141_34_15 or (k141_101_4 and k141_51_9)

12. Methionine g lyase, EC 4.4.1.11
   H2O + L-Methionine → 2-Oxobutanoate + Methanethiol + Ammonium  (cytosol)
   Genes: k141_34_15

13. Methionine oxidation (spontaneous)
   Hydrogen peroxide + L-Methionine → H2O + L-Methionine Sulfoxide  (cytosol)
   Genes: none (spontaneous)

14. L-methionine-S-oxide reductase, EC 1.8.4.13, 1.8.4.14
   L-Methionine Sulfoxide + Reduced thioredoxin → H2O + L-Methionine + Oxidized thioredoxin  (cytosol)
   Genes: k141_34_120 or k141_89_42 or (k141_15_20 and k141_34_120) or (k141_15_20 and k141_98_19) or (k141_34_120 and k141_89_42) or (k141_89_42 and k141_98_19)

15. Methionine oxidation 2 (spontaneous)
   Hydrogen peroxide + L-Methionine → H2O + L-methionine-R-sulfoxide  (cytosol)
   Genes: none (spontaneous)

16. L-methionine-R-sulfoxide reductase, EC 1.8.4.14
   L-methionine-R-sulfoxide + Reduced thioredoxin → H2O + L-Methionine + Oxidized thioredoxin  (cytosol)
   Genes: k141_34_120 or k141_89_42 or (k141_15_20 and k141_34_120) or (k141_15_20 and k141_98_19) or (k141_34_120 and k141_89_42) or (k141_89_42 and k141_98_19)

17. MS_1
   L-Homocysteine + 5 Methyltetrahydropteroyltri L glutamate C25H36N8O12 ⇌ Tetrahydropteroyltri L glutamate C24H34N8O12 + L-Methionine  (cytosol)
   Genes: k141_77_346

18. O acetylhomoserine  thiol  lyase, EC 2.5.1.49
   O Acetyl L homoserine + Hydrogen sulfide → Acetate + H+ + L-Homocysteine  (cytosol)
   Genes: k141_101_4 or k141_34_15

19. Homocysteine S-methyltransferase, EC 2.1.1.10
   S-Adenosyl-L-methionine + L-Homocysteine → S-Adenosyl-L-homocysteine + H+ + L-Methionine  (cytosol)
   Genes: k141_57_113 or k141_98_61

20. Methionine synthase, EC 2.1.1.13
   5-Methyltetrahydrofolate + L-Homocysteine → H+ + L-Methionine + 5,6,7,8-Tetrahydrofolate  (cytosol)
   Genes: k141_98_61

21. O succinylhomoserine lyase  H2S, EC 2.5.1.-, 2.5.1.48
   Hydrogen sulfide + O-Succinyl-L-homoserine ⇌ L-Homocysteine + Succinate + H+  (cytosol)
   Genes: k141_101_4 or k141_34_15

22. O-succinylhomoserine lyase (H2S), EC 2.5.1.-, 2.5.1.48
   Hydrogen sulfide + O-Succinyl-L-homoserine ⇌ H+ + L-Homocysteine + Succinate  (cytosol)
   Genes: k141_101_4 or k141_34_15

23. Cystathionine b-lyase, EC 4.4.1.8
   L-Cystathionine + H2O → L-Homocysteine + Ammonium + Pyruvate  (cytosol)
   Genes: k141_34_15 or k141_52_46 or k141_86_28 or k141_97_16

24. O-succinylhomoserine lyase (L-cysteine), EC 2.5.1.48
   L-Cysteine + O-Succinyl-L-homoserine → L-Cystathionine + H+ + Succinate  (cytosol)
   Genes: k141_101_4 or k141_34_15 or k141_86_28

25. Homoserine O trans acetylase, EC 2.3.1.31
   Acetyl-CoA + L-Homoserine → O Acetyl L homoserine + CoA  (cytosol)
   Genes: k141_34_15 or k141_61_4

26. Homoserine O-succinyltransferase, EC 2.3.1.46
   L-Homoserine + Succinyl-CoA → CoA + O-Succinyl-L-homoserine  (cytosol)
   Genes: k141_61_4

27. O succinylhomoserine lyase  elimination   reversible, EC 2.5.1.48, 4.2.99.9
   H2O + O-Succinyl-L-homoserine → 2-Oxobutanoate + H+ + Ammonium + Succinate  (cytosol)
   Genes: k141_101_4

Subsystem: Methionine Metabolism